De Novo Triacylglycerol Biosynthesis TG(22:5(4Z,7Z,10Z,13Z,16Z)/20:0/18:3(9Z,12Z,15Z)) (SMP0138525)

Organism: Mus musculus
Category: Metabolite Pathway / Metabolic

Summary
A triglyceride (TG, triacylglycerol, TAG, or triacylglyceride) is an ester derived from glycerol and three fatty acids. Triglycerides are the main constituents of body fat in humans and other animals, as well as vegetable fat. They are also present in the blood to enable the bidirectional transference of adipose fat and blood glucose from the liver, and are a major component of human skin oils. (Wikipedia) De novo biosynthesis of triglycerides is also known as the phosphatidic acid pathway, and it is mainly associated with the liver and adipose tissue. All membrane-localized enzymes are coloured dark green in the image. First, dihydroxyacetone phosphate (or glycerone phosphate) from glycolysis is used by the cytosolic enzyme glycerol-3-phosphate dehydrogenase [NAD(+)] to synthesize sn-glycerol 3-phosphate. Second, the mitochondrial outer membrane enzyme glycerol-3-phosphate acyltransferase esterifies an acyl-group to the sn-1 position of sn-glycerol 3-phosphate to form 1-acyl-sn-glycerol 3-phosphate (lysophosphatidic acid or LPA). The next three steps are localized to the endoplasmic reticulum membrane. The enzyme 1-acyl-sn-glycerol-3-phosphate acyltransferase converts LPA into phosphatidic acid (1,2-diacyl-sn-glycerol 3-phosphate) by esterifying an acyl-group to the sn-2 position of the glycerol backbone. Next, magnesium-dependent phosphatidate phosphatase catalyzes the conversion of phosphatidic acid into diacylglycerol. Last, the enzyme diacylglycerol O-acyltransferase synthesizes triacylglycerol from diacylglycerol and a fatty acyl-CoA.

Reactions among these elements
1. Dihydroxyacetone phosphate + NADH => Glycerol 3-phosphate + NAD; catalysed by Glycerol-3-phosphate dehydrogenase [NAD(+)], cytoplasmic (Gpd1)
2. Osbondoyl-CoA + Glycerol 3-phosphate => Coenzyme A + LysoPA(22:5(4Z,7Z,10Z,13Z,16Z)/0:0); catalysed by Glycerol-3-phosphate acyltransferase (Gpam)
3. LysoPA(22:5(4Z,7Z,10Z,13Z,16Z)/0:0) + Eicosanoyl-CoA => Coenzyme A + PA(22:5(4Z,7Z,10Z,13Z,16Z)/20:0); catalysed by 1-Acyl-sn-glycerol-3-phosphate acyltransferase
4. PA(22:5(4Z,7Z,10Z,13Z,16Z)/20:0) + Water => DG(22:5(4Z,7Z,10Z,13Z,16Z)/20:0/0:0) + Phosphate; catalysed by Phosphatidate phosphatase
5. DG(22:5(4Z,7Z,10Z,13Z,16Z)/20:0/0:0) + α-Linolenoyl-CoA => TG(22:5(4Z,7Z,10Z,13Z,16Z)/20:0/18:3(9Z,12Z,15Z)) + Coenzyme A; catalysed by Diacylglycerol O-acyltransferase

Proteins
Glycerol-3-phosphate dehydrogenase [NAD(+)], cytoplasmic (Gpd1, P13707); Glycerol-3-phosphate dehydrogenase [NAD(+)], cytoplasmic (Gpd1, Q5DTS5); Glycerol-3-phosphate acyltransferase; 1-acyl-sn-glycerol-3-phosphate acyltransferase

Genes in the diagram
Gpam, Agpat1, Lpin1, Dgat1

Metabolites
Coenzyme A; DG(22:5(4Z,7Z,10Z,13Z,16Z)/20:0/0:0); Dihydroxyacetone phosphate; Eicosanoyl-CoA; Glycerol 3-phosphate; Hydrogen Ion; LysoPA(22:5(4Z,7Z,10Z,13Z,16Z)/0:0); NAD; NADH; Osbondoyl-CoA; PA(22:5(4Z,7Z,10Z,13Z,16Z)/20:0); Phosphate; TG(22:5(4Z,7Z,10Z,13Z,16Z)/20:0/18:3(9Z,12Z,15Z)); Water; α-Linolenoyl-CoA

References
PMID 3027100, PMID 3755721, PMID 3015943, PMID 1721057, PMID 16682971, PMID 16141072, PMID 9299423, PMID 14656967, PMID 15367102, PMID 11792863, PMID 11138012, PMID 9789033